One subsystem of AGORA2 Salmonella enterica subsp enterica serovar Agona str 48 E 08, a genome-scale metabolic model of Salmonella enterica subsp enterica serovar Agona str 48 E 08, version 2.01: 33 reactions and 64 genes.

1. S-(2-Hydroxyacyl)glutathione hydrolase
   Water + S-(2-Hydroxyacyl)glutathione ⇌ 2-Hydroxy carboxylate + Reduced glutathione  (cytosol)
   Genes: WP_000286123.1

2. Lactoylglutathione Lyase, EC 4.4.1.5
   Reduced glutathione + methylglyoxal → (R)-S-lactoylglutathionate(1-)  (cytosol)
   Genes: SA48_RS12565 or WP_001237787.1
   Rhea 19072; KEGG R02530; MetaNetX MNXR100355

3. Hydroxyacylglutathione Hydrolase, EC 3.1.2.6
   Water + (R)-S-lactoylglutathionate(1-) → Reduced glutathione + proton + D-lactate  (cytosol)
   Genes: (WP_001052773.1 or SA48_RS27620) or WP_000286123.1
   Rhea 25248; KEGG R01736; MetaNetX MNXR100353

4. D-Lactate dehydrogenase irreversible, EC 1.1.2.4, 1.1.2.5
   2 Ferricytochrome c + D-lactate → 2 Ferrocytochrome C + 2 proton + Pyruvate  (cytosol)
   Genes: SA48_RS16995 or SA48_RS22260 or WP_000095234.1
   MetaNetX MNXR68632

5. 2-aceto-2-hydroxybutanoate synthase, EC 2.2.1.6
   2-Oxobutanoate + proton + Pyruvate → (S)-2-Aceto-2-hydroxybutanoate + Carbon dioxide  (cytosol)
   Genes: WP_000168438.1
   MetaNetX MNXR76182

6. acetylenedicarboxylate carboxy-lyase (pyruvate-forming)
   Acetylenedicarboxylate + Water + proton ⇌ Carbon dioxide + Pyruvate  (cytosol)
   Genes: WP_001173237.1

7. D-Lactate Dehydrogenase, EC 1.1.1.28
   D-lactate + Nicotinamide adenine dinucleotide ⇌ proton + Nicotinamide adenine dinucleotide - reduced + Pyruvate  (cytosol)
   Genes: (WP_000095234.1 or SA48_RS22260 or SA48_RS16995) or (SA48_RS16995 or SA48_RS22260 or WP_000095234.1)
   Rhea 16372; KEGG R00704; MetaNetX MNXR101037

8. pyruvate formate lyase, EC 2.3.1.54
   Coenzyme A + Pyruvate → Acetyl-CoA + Formate  (cytosol)
   Genes: (SA48_RS18250 or SA48_RS13710 or SA48_RS20510) or (SA48_RS20500 or SA48_RS13705)
   MetaNetX MNXR4175

9. acetaldehyde dehydrogenase (acetylating), EC 1.2.1.10
   Acetaldehyde + Coenzyme A + Nicotinamide adenine dinucleotide ⇌ Acetyl-CoA + proton + Nicotinamide adenine dinucleotide - reduced  (cytosol)
   Genes: SA48_RS18615 or SA48_RS16490
   MetaNetX MNXR353

10. Acetyl-CoA:carbon-dioxide ligase (ADP-forming), EC 6.4.1.2
   Acetyl-CoA + Carboxybiotin-carboxyl-carrier protein → Holocarboxylase (biotin covalent bound to Lys residue of apoC) + Malonyl-CoA  (cytosol)
   Genes: SA48_RS07695 and SA48_RS27155
   MetaNetX MNXR48676

11. Pyruvate-flavodoxin oxidoreductase (EC 1.2.7.-), EC 1.2.7.1
   Acetyl-CoA + Carbon dioxide + Reduced ferredoxin ⇌ Coenzyme A + Oxidized ferredoxin + proton + Pyruvate  (cytosol)
   Genes: SA48_RS16980
   MetaNetX MNXR84837

12. pyruvate oxidase, EC 1.2.2.2
   Water + Pyruvate + Ubiquinone-8 → Acetate + Carbon dioxide + Ubiquinol-8  (cytosol)
   Genes: SA48_RS13480
   MetaNetX MNXR55841

13. acetate kinase, EC 2.7.2.1
   Acetate + ATP ⇌ Acetyl phosphate + ADP  (cytosol)
   Genes: (SA48_RS07550 or WP_000095689.1 or SA48_RS18245) or (WP_000120647.1 or WP_001001854.1 or SA48_RS18245)
   MetaNetX MNXR390

14. acylphosphatase (2), EC 3.6.1.7
   Acetyl phosphate + Water → Acetate + proton + hydrogenphosphate  (cytosol)
   Genes: SA48_RS20800
   MetaNetX MNXR461

15. Pyrophosphate:acetate phosphotransferase
   Acetate + Diphosphate → Acetyl phosphate + hydrogenphosphate  (cytosol)
   Genes: WP_000855343.1 or SA48_RS09250 or WP_000428749.1 or SA48_RS26210
   MetaNetX MNXR8294

16. phosphotransacetylase, EC 2.3.1.8
   Acetyl-CoA + hydrogenphosphate ⇌ Acetyl phosphate + Coenzyme A  (cytosol)
   Genes: SA48_RS07555 or WP_000086692.1
   MetaNetX MNXR4502

17. pyruvate decarboxylase, EC 4.1.1.1
   proton + Pyruvate → Acetaldehyde + Carbon dioxide  (cytosol)
   Genes: SA48_RS07880 or SA48_RS07880
   MetaNetX MNXR4550

18. pyruvate oxidase, EC 1.2.3.3
   proton + O2 + hydrogenphosphate + Pyruvate → Acetyl phosphate + Carbon dioxide + Hydrogen peroxide  (cytosol)
   Genes: WP_000815324.1
   MetaNetX MNXR4372

19. D-lactate dehydrogenase, EC 1.1.2.4
   D-lactate + Ubiquinone-8 → Pyruvate + Ubiquinol-8  (cytosol)
   Genes: WP_000095234.1 or SA48_RS22260 or SA48_RS16995
   MetaNetX MNXR69308

20. aldehyde dehydrogenase (aminoacetaldehyde, nad[c]), EC 1.2.1.3
   Aminoacetaldehyde + Water + Nicotinamide adenine dinucleotide ⇌ Glycine + 2 proton + Nicotinamide adenine dinucleotide - reduced  (cytosol)
   Genes: WP_001097674.1 or SA48_RS11405 or WP_000985847.1 or WP_001075642.1 or WP_000153505.1 or WP_000183988.1
   MetaNetX MNXR27865

21. (R)-Acetoin racemase
   (R)-Acetoin ⇌ (S)-Acetoin  (cytosol)
   Genes: SA48_RS27730 or SA48_RS24700 or WP_000816286.1

22. 2-Oxogluterate synthase, EC 1.2.4.2, 1.8.1.4, 2.3.1.61
   Carbon dioxide + Nicotinamide adenine dinucleotide - reduced + Succinyl-CoA → 2-Oxoglutarate + Coenzyme A + Nicotinamide adenine dinucleotide  (cytosol)
   Genes: SA48_RS08135 or SA48_RS08140 or WP_000972961.1
   MetaNetX MNXR595

23. alcohol dehydrogenase (glycerol), EC 1.1.1.1
   D-Glyceraldehyde + proton + Nicotinamide adenine dinucleotide - reduced ⇌ Glycerol + Nicotinamide adenine dinucleotide  (cytosol)
   Genes: SA48_RS16490 or SA48_RS26115 or WP_000152567.1 or WP_000864936.1 or SA48_RS17410
   MetaNetX MNXR68334

24. 2-Hydroxyethylenedicarboxylate hydro-lyase
   enol-Oxaloacetate ⇌ Acetylenedicarboxylate + Water  (cytosol)
   Genes: WP_001173237.1

25. Lactaldehyde Dehydrogenase, EC 1.2.1.22
   Water + (S)-lactaldehyde + Nicotinamide adenine dinucleotide → 2 proton + L-lactate + Nicotinamide adenine dinucleotide - reduced  (cytosol)
   Genes: SA48_RS14485 or SA48_RS24200
   Rhea 14280; KEGG R01446; MetaNetX MNXR101018

26. S lactate acetaldehyde lyase formate forming
   L-lactate → Acetaldehyde + Formate  (cytosol)
   Genes: SA48_RS19880

27. L-Lactate dehydrogenase, irreversible
   2 Ferricytochrome c + L-lactate → 2 Ferrocytochrome C + 2 proton + Pyruvate  (cytosol)
   Genes: SA48_RS14410

28. L-Lactate dehydrogenase (ubiquinone), EC 1.1.2.3
   L-lactate + Ubiquinone-8 → Pyruvate + Ubiquinol-8  (cytosol)
   Genes: SA48_RS14410
   MetaNetX MNXR55668

29. L-Lactate dehydrogenase (menaquinone), EC 1.1.2.3
   L-lactate + Menaquinone 8 → Menaquinol 8 + Pyruvate  (cytosol)
   Genes: SA48_RS14410
   MetaNetX MNXR69304

30. Lactaldehyde reductase (glycolaldehyde)
   glycolaldehyde + proton + Nicotinamide adenine dinucleotide - reduced ⇌ 1,2-Ethanediol + Nicotinamide adenine dinucleotide  (cytosol)
   Genes: WP_000009261.1 or WP_000013562.1 or SA48_RS10665
   MetaNetX MNXR14888

31. Malic Enzyme (NADP), EC 1.1.1.40
   L-malate + Nicotinamide adenine dinucleotide phosphate → Carbon dioxide + Nicotinamide adenine dinucleotide phosphate - reduced + Pyruvate  (cytosol)
   Genes: WP_000344299.1 or SA48_RS18655
   Rhea 18256; KEGG R00216; MetaNetX MNXR101443

32. Methylglyoxal Synthase, EC 4.2.3.3
   Dihydroxyacetone phosphate → methylglyoxal + hydrogenphosphate  (cytosol)
   Genes: SA48_RS20765 or WP_000424187.1
   Rhea 17940; KEGG R01016; MetaNetX MNXR101551

33. phosphoenolpyruvate carboxylase, EC 4.1.1.31
   Carbon dioxide + Water + Phosphoenolpyruvate → proton + Oxaloacetate + hydrogenphosphate  (cytosol)
   Genes: WP_001005548.1 or SA48_RS24535

Genes: WP_000286123.1, WP_001097674.1, SA48_RS11405, WP_000985847.1, WP_001075642.1, WP_000153505.1, WP_000183988.1, SA48_RS18615, SA48_RS16490, SA48_RS07695, SA48_RS27155, WP_000168438.1, SA48_RS07550, WP_000095689.1, SA48_RS18245, WP_000120647.1, WP_001001854.1, WP_001173237.1, SA48_RS27730, SA48_RS24700, WP_000816286.1, SA48_RS20800, SA48_RS08135, SA48_RS08140, WP_000972961.1, SA48_RS26115, WP_000152567.1, WP_000864936.1, SA48_RS17410, SA48_RS16995, SA48_RS22260, WP_000095234.1, WP_001052773.1, SA48_RS27620, SA48_RS19880, SA48_RS14485, SA48_RS24200, WP_000009261.1, WP_000013562.1, SA48_RS10665, SA48_RS12565, WP_001237787.1, SA48_RS14410, WP_000344299.1, SA48_RS18655, SA48_RS20765, WP_000424187.1, SA48_RS18250, SA48_RS13710, SA48_RS20510, SA48_RS20500, SA48_RS13705, SA48_RS16980, SA48_RS13480, WP_001005548.1, SA48_RS24535, WP_000855343.1, SA48_RS09250, WP_000428749.1, SA48_RS26210, SA48_RS07555, WP_000086692.1, SA48_RS07880, WP_000815324.1

Subsystem: Pyruvate metabolism